# Lysine biosynthesis - Rhodococcus erythropolis PR4
KEGG pathway rer00300
Organism: Rhodococcus erythropolis PR4 (Prokaryotes > Bacteria > Actinomycetota > Rhodococcus)
Derived from the reference map by orthology, which does not show that the pathway is active here.
Class: Metabolism > Amino acid metabolism

Lysine biosynthesis, succinyl-DAP pathway, aspartate => lysine (module M00016, complete in this genome)
Step 1: L-Aspartate => 4-Phospho-L-aspartate. ATP + L-Aspartate <=> ADP + 4-Phospho-L-aspartate (R00480, EC 2.7.2.4). Catalysed by aspartate kinase: ask (RER_04140).
Step 2: 4-Phospho-L-aspartate => L-Aspartate 4-semialdehyde. L-Aspartate 4-semialdehyde + Orthophosphate + NADP+ <=> 4-Phospho-L-aspartate + NADPH + H+ (R02291, EC 1.2.1.11). Catalysed by aspartate-semialdehyde dehydrogenase: asd (RER_04150).
Step 3: L-Aspartate 4-semialdehyde => (2S,4S)-4-Hydroxy-2,3,4,5-tetrahydrodipicolinate. L-Aspartate 4-semialdehyde + Pyruvate <=> (2S,4S)-4-Hydroxy-2,3,4,5-tetrahydrodipicolinate + H2O (R10147, EC 4.3.3.7). Catalysed by 4-hydroxy-tetrahydrodipicolinate synthase: RER_09470, dapA (RER_27320), RER_34770, RER_44500.
Step 4: (2S,4S)-4-Hydroxy-2,3,4,5-tetrahydrodipicolinate => 2,3,4,5-Tetrahydrodipicolinate. 2,3,4,5-Tetrahydrodipicolinate + NAD+ + H2O <=> (2S,4S)-4-Hydroxy-2,3,4,5-tetrahydrodipicolinate + NADH + H+ (R04198, EC 1.17.1.8). Catalysed by 4-hydroxy-tetrahydrodipicolinate reductase: dapB (RER_26900). Alternatively: 2,3,4,5-Tetrahydrodipicolinate + NADP+ + H2O <=> (2S,4S)-4-Hydroxy-2,3,4,5-tetrahydrodipicolinate + NADPH + H+ (R04199, EC 1.17.1.8). Catalysed by 4-hydroxy-tetrahydrodipicolinate reductase: dapB.
Step 5: 2,3,4,5-Tetrahydrodipicolinate => N-Succinyl-2-L-amino-6-oxoheptanedioate. Succinyl-CoA + 2,3,4,5-Tetrahydrodipicolinate + H2O <=> CoA + N-Succinyl-2-L-amino-6-oxoheptanedioate (R04365, EC 2.3.1.117). Catalysed by 2,3,4,5-tetrahydropyridine-2,6-dicarboxylate N-succinyltransferase: dapD (RER_41720).
Step 6: N-Succinyl-2-L-amino-6-oxoheptanedioate <=> N-Succinyl-LL-2,6-diaminoheptanedioate. N-Succinyl-LL-2,6-diaminoheptanedioate + 2-Oxoglutarate <=> N-Succinyl-2-L-amino-6-oxoheptanedioate + L-Glutamate (R04475, EC 2.6.1.17). Catalysed by acetylornithine/N-succinyldiaminopimelate aminotransferase: argD (RER_32810); N-succinyldiaminopimelate aminotransferase: RER_46740.
Step 7: N-Succinyl-LL-2,6-diaminoheptanedioate => LL-2,6-Diaminoheptanedioate. N-Succinyl-LL-2,6-diaminoheptanedioate + H2O <=> Succinate + LL-2,6-Diaminoheptanedioate (R02734, EC 3.5.1.18). Catalysed by succinyl-diaminopimelate desuccinylase: dapE (RER_41710), RER_52790.
Step 8: LL-2,6-Diaminoheptanedioate <=> meso-2,6-Diaminoheptanedioate (R02735, EC 5.1.1.7). Catalysed by diaminopimelate epimerase: dapF (RER_27650).
Step 9: meso-2,6-Diaminoheptanedioate => L-Lysine. meso-2,6-Diaminoheptanedioate <=> L-Lysine + CO2 (R00451, EC 4.1.1.20). Catalysed by diaminopimelate decarboxylase: lysA (RER_38610), lysA (RER_39230).

Further reactions
2-Oxoadipate <=> L-2-Aminoadipate. L-2-Aminoadipate + 2-Oxoglutarate <=> 2-Oxoadipate + L-Glutamate (R01939, EC 2.6.1.39). Catalysed by 2-aminoadipate transaminase: RER_20820.
meso-2,6-Diaminoheptanedioate => UDP-N-acetylmuramoyl-L-alanyl-gamma-D-glutamyl-meso-2,6-diaminopimelate. ATP + UDP-N-acetylmuramoyl-L-alanyl-D-glutamate + meso-2,6-Diaminoheptanedioate <=> ADP + Orthophosphate + UDP-N-acetylmuramoyl-L-alanyl-gamma-D-glutamyl-meso-2,6-diaminopimelate (R02788, EC 6.3.2.13). Catalysed by UDP-N-acetylmuramoyl-L-alanyl-D-glutamate--2,6-diaminopimelate ligase: murE (RER_35570).
UDP-N-acetylmuramoyl-L-alanyl-gamma-D-glutamyl-meso-2,6-diaminopimelate => UDP-N-acetylmuramoyl-L-alanyl-D-glutamyl-6-carboxy-L-lysyl-D-alanyl-D-alanine. ATP + UDP-N-acetylmuramoyl-L-alanyl-gamma-D-glutamyl-meso-2,6-diaminopimelate + D-Alanyl-D-alanine <=> ADP + Orthophosphate + UDP-N-acetylmuramoyl-L-alanyl-D-glutamyl-6-carboxy-L-lysyl-D-alanyl-D-alanine (R04617, EC 6.3.2.10). Catalysed by UDP-N-acetylmuramoyl-tripeptide--D-alanyl-D-alanine ligase: murF (RER_35560).
L-Homoserine <=> L-Aspartate 4-semialdehyde. L-Homoserine + NAD+ <=> L-Aspartate 4-semialdehyde + NADH + H+ (R01773, EC 1.1.1.3). Catalysed by homoserine dehydrogenase: hom (RER_39220).
L-Homoserine <=> L-Aspartate 4-semialdehyde. L-Homoserine + NADP+ <=> L-Aspartate 4-semialdehyde + NADPH + H+ (R01775, EC 1.1.1.3). Catalysed by homoserine dehydrogenase: hom.

Modules complete in this genome
Lysine biosynthesis, succinyl-DAP pathway, aspartate => lysine (M00016)
